AGORA 1.03 Oribacterium sinus F0268: Propanoate metabolism
Organism: Oribacterium sinus F0268
7 reactions and 6 genes.

1. 2-Hydroxybutyrate:NAD+ Oxidoreductase, EC 1.1.1.27
   2-Hydroxybutyrate + NAD+ <=> 2-Oxobutanoate + H+ + NADH  (cytosol)
   Genes: g.2530.peg.2157

2. 2-Oxobutanoate formate lyase, EC 2.3.1, 2.3.1.54
   2-Oxobutanoate + CoA => Formate + Propanoyl-CoA  (cytosol)
   Genes: g.2530.peg.1625

3. Phosphate acetyltransferase, EC 2.3.1.222, 2.3.1.8
   phosphate + Propanoyl-CoA => CoA + Propanoyl phosphate  (cytosol)
   Genes: g.2530.peg.1847

4. Propionate kinase, EC 2.7.2.15
   ADP + Propanoyl phosphate <=> ATP + propionate  (cytosol)
   Genes: g.2530.peg.1973

5. S 2 Methyl 3 oxopropanoyl CoA pyruvate carboxyltransferase
   (S)-methylmalonyl-CoA(5-) + pyruvate <=> Oxaloacetate + Propanoyl-CoA  (cytosol)
   Genes: g.2530.peg.2244

6. Malonyl CoA pyruvate carboxytransferase
   Malonyl-CoA + pyruvate <=> Acetyl-CoA + Oxaloacetate  (cytosol)
   Genes: g.2530.peg.2244

7. 3-Oxopropanoate:NADP+ oxidoreductase (decarboxylating, CoA-acetylating)
   CoA + 3-oxopropanoate + NADP+ <=> H+ + Malonyl-CoA + NADPH  (cytosol)
   Genes: g.2530.peg.1347

Genes: g.2530.peg.2157, g.2530.peg.2244, g.2530.peg.1347, g.2530.peg.1625, g.2530.peg.1973, g.2530.peg.1847